One subsystem of 1343.68 (emmamglass/ProbioticsAndWomensHealth), a genome-scale metabolic model of Streptococcus vestibularis: 6 reactions and 1 gene.
The model file names no subsystems; reactions are grouped by the subsystem or pathway that their identifiers have in BiGG, VMH, KEGG or MetaCyc, so a group may be only a fragment of its pathway.
The model names genes by KEGG entries, such as ste:STER_1168. These are probably homologs, not this organism's own genes.

- 2-(2'-Methylthio)ethylmalate <=> 3-(2'-Methylthio)ethylmalate in the cytosol. 2-(2'-methylthio)ethylmalate hydroxymutase (EC 5.4.4.-), encoded by ste:STER_1168.
- 2-(7'-Methylthio)heptylmalate <=> 3-(7'-Methylthio)heptylmalate in the cytosol. 2-(3'-methylthio)heptylmalate hydroxymutase (EC 5.4.4.-), encoded by ste:STER_1168.
- 2-(4'-Methylthio)butylmalate <=> 3-(4'-Methylthio)butylmalate in the cytosol. 2-(3'-methylthio)butylmalate hydroxymutase (EC 5.4.4.-), encoded by ste:STER_1168.
- 2-(5'-Methylthio)pentylmalate <=> 3-(5'-Methylthio)pentylmalate in the cytosol. 2-(3'-methylthio)pentylmalate hydroxymutase (EC 5.4.4.-), encoded by ste:STER_1168.
- 2-(6'-Methylthio)hexylmalate <=> 3-(6'-Methylthio)hexylmalate in the cytosol. 2-(3'-methylthio)hexylmalate hydroxymutase (EC 5.4.4.-), encoded by ste:STER_1168.
- 2-(3'-Methylthio)propylmalate <=> 3-(3'-Methylthio)propylmalate in the cytosol. 2-(3'-methylthio)propylmalate hydroxymutase (EC 5.4.4.-), encoded by ste:STER_1168.

Subsystem: Glucosinolate biosynthesis